# Bacterial secretion system - Microbacterium sp. HA-8
KEGG pathway mici03070
Organism: Microbacterium sp. HA-8 (Prokaryotes > Bacteria > Actinomycetota > Microbacterium)
Derived from the reference map by orthology, which does not show that the pathway is active here.
Class: Environmental Information Processing > Membrane transport

Gram-negative bacteria secrete a wide range of proteins whose functions include biogenesis of organelles, such as pilli and flagella, nutrient acquisition, virulence, and efflux of drugs and other toxins. Six distinct secretion systems have been shown to mediate protein export through the inner and outer membranes of Gram-negative bacteria. These pathways are highly conserved throughout the Gram-negative bacterial species. In Gram-positive bacteria, secreted proteins are commonly translocated across the single membrane by the Sec pathway or the two-arginine (Tat) pathway.

Genes:
* secD (AB2L57_11880): (GenBank) protein translocase subunit SecD [K03072]
* secF (AB2L57_11875): (GenBank) protein translocase subunit SecF [K03074]
* secE (AB2L57_14485): (GenBank) preprotein translocase subunit SecE [K03073]
* secG (AB2L57_08780): (GenBank) preprotein translocase subunit SecG [K03075]
* secY (AB2L57_02925): (GenBank) preprotein translocase subunit SecY [K03076]
* yajC (AB2L57_11885): (GenBank) preprotein translocase subunit YajC [K03210]
* AB2L57_12160: YidC/Oxa1 family membrane protein insertase [K03217]
* yidC (AB2L57_17745): (GenBank) membrane protein insertase YidC [K03217]
* secA (AB2L57_13190): (GenBank) preprotein translocase subunit SecA [K03070; EC 7.4.2.8]
* ftsY (AB2L57_10010): (GenBank) signal recognition particle-docking protein FtsY [K03110]
* ffh (AB2L57_10035): (GenBank) signal recognition particle protein [K03106; EC 3.6.5.4]
* tatA (AB2L57_11500): (GenBank) Sec-independent protein translocase subunit TatA [K03116]
* AB2L57_07240: Sec-independent protein translocase TatB [K03117]
* tatC (AB2L57_11505): (GenBank) twin-arginine translocase subunit TatC [K03118]
